Threonine and Lysine Metabolism in an organism or community that the file does not name
Subsystem of SRR9222281.asm1 (Gibbons-Lab/2021_microbiome_course_data), a genome-scale metabolic model of an organism or community that the file does not name. It holds 18 reactions and 45 genes.
The model file names no subsystems; reactions are grouped by the subsystem or pathway that their identifiers have in BiGG, VMH, KEGG or MetaCyc, so a group may be only a fragment of its pathway.

1. Aminopropanol dehydrogenase reversible, EC 1.1.1.75, 2.3.1.37
   Aminoacetone + H+ + NADH <-> 1-Aminopropan-2-ol + NAD+  (cytosol)
   Genes: k141_90_118
   Rhea 16517, 16518; KEGG R03759; MetaNetX MNXR95894

2. Aspartate kinase, EC 2.7.2.4
   L-Aspartate + ATP <-> 4-Phospho-L-aspartate + ADP  (cytosol)
   Genes: k141_1437_4 or k141_1585_30 or k141_2128_20 or k141_2241_1 or k141_90_111
   Rhea 23776, 23777; KEGG R00480; MetaNetX MNXR96085

3. Aspartate-semialdehyde dehydrogenase, EC 1.2.1.11
   L-Aspartate 4-semialdehyde + NADP+ + Phosphate <-> 4-Phospho-L-aspartate + H+ + NADPH  (cytosol)
   Genes: k141_191_1 or k141_560_118
   Rhea 24284, 24285; KEGG R02291; MetaNetX MNXR96039

4. L-allo-threonine dehydrogenase, EC 1.1.1.381
   L-Allo-threonine + NADP+ <-> L-2-Amino-3-oxobutanoate + H+ + NADPH  (cytosol)
   Genes: k141_1242_8
   Rhea 30055, 30056; KEGG R10851; MetaNetX MNXR96121

5. Homoserine dehydrogenase (NADPH), EC 1.1.1.3
   L-Homoserine + NADP+ <-> L-Aspartate 4-semialdehyde + H+ + NADPH  (cytosol)
   Genes: k141_1585_30 or k141_2241_1 or k141_90_111
   Rhea 15761, 15762; KEGG R01775; MetaNetX MNXR100734

6. Dihydrodipicolinate synthase
   L-Aspartate 4-semialdehyde + Pyruvate -> 2,3-Dihydrodipicolinate + 2 H2O + H+  (cytosol)
   Genes: k141_1441_13 or k141_2025_29 or k141_639_1
   Rhea 14845, 14846; MetaNetX MNXR125801

7. Dihydrodipicolinate reductase (NADPH), EC 1.3.1.26
   2,3-Dihydrodipicolinate + H+ + NADPH -> NADP+ + 2,3,4,5-Tetrahydrodipicolinate  (cytosol)
   Genes: k141_1585_58 or k141_406_5
   MetaNetX MNXR134418

8. Tetrahydrodipicolinate succinylase, EC 2.3.1.117
   H2O + Succinyl-CoA + 2,3,4,5-Tetrahydrodipicolinate -> CoA + N-Succinyl-2-L-amino-6-oxoheptanedioate  (cytosol)
   Genes: k141_1585_188 or k141_369_3 or k141_749_2
   Rhea 17325, 17326; KEGG R04365; MetaNetX MNXR104806

9. Succinyldiaminopimelate transaminase, EC 2.6.1.17
   2-Oxoglutarate + N-Succinyl-LL-2,6-diaminoheptanedioate <-> L-Glutamate + N-Succinyl-2-L-amino-6-oxoheptanedioate  (cytosol)
   Genes: k141_1483_340 or k141_2025_109 or k141_2232_20 or k141_2288_138 or k141_233_53 or k141_2362_2 or k141_2412_110 or k141_560_193 or k141_659_1 or k141_958_2
   Rhea 11960, 11961; KEGG R04475; MetaNetX MNXR104301

10. Homoserine kinase, EC 2.7.1.39
   ATP + L-Homoserine -> ADP + H+ + O-Phospho-L-homoserine  (cytosol)
   Genes: k141_1585_31
   Rhea 13985, 13986; KEGG R01771; MetaNetX MNXR100737

11. Threonine synthase, EC 4.2.3.1
   H2O + O-Phospho-L-homoserine -> Phosphate + L-Threonine  (cytosol)
   Genes: k141_1585_32 or k141_719_2
   Rhea 10840, 10841; KEGG R01466; MetaNetX MNXR104846

12. Threonine aldolase, EC 4.1.2.48, 4.1.2.5
   L-Threonine -> Acetaldehyde + Glycine  (cytosol)
   Genes: k141_2341_4 or k141_2412_76 or k141_9_104
   Rhea 19625, 19626; KEGG R00751; MetaNetX MNXR104833

13. Phospho-L-threonine phosphatase (periplasmic), EC 3.1.3
   H2O + L-Threonine O-3-phosphate -> Phosphate + L-Threonine  (periplasm)
   Genes: k141_1125_111 or k141_2128_50
   Rhea 30579, 30580; MetaNetX MNXR103332

14. Succinyl-diaminopimelate desuccinylase, EC 3.5.1.18
   H2O + N-Succinyl-LL-2,6-diaminoheptanedioate -> LL-2,6-Diaminoheptanedioate + Succinate  (cytosol)
   Genes: k141_1483_115 or k141_2025_36
   Rhea 22608, 22609; KEGG R02734; MetaNetX MNXR104300

15. Diaminopimelate epimerase, EC 5.1.1.7
   LL-2,6-Diaminoheptanedioate <-> Meso-2,6-Diaminoheptanedioate  (cytosol)
   Genes: k141_1527_42 or k141_2459_1
   Rhea 15393, 15394; KEGG R02735; MetaNetX MNXR97143

16. Diaminopimelate decarboxylase, EC 4.1.1.20
   Meso-2,6-Diaminoheptanedioate + H+ -> CO2 + L-Lysine  (cytosol)
   Genes: k141_1437_5 or k141_1483_164
   Rhea 15101, 15102; KEGG R00451; MetaNetX MNXR97141

17. Lysine decarboxylase, EC 4.1.1.18
   H+ + L-Lysine -> 1,5-Diaminopentane + CO2  (cytosol)
   Genes: k141_1585_208 or k141_1805_4 or k141_2128_109 or k141_2128_124
   Rhea 22352, 22353; KEGG R00462; MetaNetX MNXR101256

18. L-allo-Threonine Aldolase
   L-Allo-threonine -> Acetaldehyde + Glycine  (cytosol)
   Genes: k141_2341_4 or k141_2412_76 or k141_9_104

Genes: k141_90_118, k141_191_1, k141_560_118, k141_1437_4, k141_1585_30, k141_2128_20, k141_2241_1, k141_90_111, k141_1242_8, k141_1437_5, k141_1483_164, k141_1527_42, k141_2459_1, k141_1585_58, k141_406_5, k141_1441_13, k141_2025_29, k141_639_1, k141_1585_31, k141_1585_208, k141_1805_4, k141_2128_109, k141_2128_124, k141_1125_111, k141_2128_50, k141_1483_115, k141_2025_36, k141_1483_340, k141_2025_109, k141_2232_20, k141_2288_138, k141_233_53, k141_2362_2, k141_2412_110, k141_560_193, k141_659_1, k141_958_2, k141_1585_188, k141_369_3, k141_749_2, k141_2341_4, k141_2412_76, k141_9_104, k141_1585_32, k141_719_2